One subsystem of Path2Models BMID000000141377, a genome-scale metabolic model of Streptococcus suis (strain 98HAH33): 2 reactions and 3 genes.
The model assigns no subsystems; reactions are grouped by the KEGG pathway of their KEGG reaction, so a group may be only a fragment of its pathway. Arrows are two-way because the pipeline did not curate directions.

- H(+) + H2O + 2-phenylacetamide ⇌ H(+) + NH4(+) + phenylacetate in the intracellular. 2-phenylacetamide amidohydrolase (EC 3.5.1.4), encoded by SSU98_0300.
- H2O + acrylamide ⇌ acrylate + NH4(+) in the intracellular. R05551 (EC 3.5.1.4, 3.5.1.49), encoded by SSU98_0300 or MetaCyc_GI2E_1577_MONOMER or MetaCyc_GI2E_332_MONOMER.

Subsystem: Styrene degradation